Glyoxylate and dicarboxylate metabolism in [Clostridiaceae] bacterium CIM:MAG 987 / [Clostridium] sp. CAG:533 (metagenomic species pangenome msp_1160)
Subsystem of Gut microbiome atlas model msp_1160, a genome-scale metabolic model of [Clostridiaceae] bacterium CIM:MAG 987 / [Clostridium] sp. CAG:533 (metagenomic species pangenome msp_1160). It holds 3 reactions.
The model file names no subsystems; reactions are grouped by the subsystem or pathway that their identifiers have in BiGG, VMH, KEGG or MetaCyc, so a group may be only a fragment of its pathway.

- H2O + NAD + Glycolaldehyde -> NADH + 2 H+ + Glycolate in the cytosol. glycolaldehyde:NAD+ oxidoreductase (EC 1.2.1.21), no gene assigned.
- O2 + Glycolate -> H2O2 + Glyoxalate in the cytosol. (S)-2-Hydroxy-acid:oxygen 2-oxidoreductase (EC 1.1.3.15), no gene assigned.
- NADH + Glyoxalate + H+ -> NAD + Glycolate in the cytosol. Glycolate:NAD+ oxidoreductase (EC 1.1.1.26, 1.1.1.29), no gene assigned.